One subsystem of 1316410.3 (emmamglass/Bacterial_Pathogens_GENRE_Database), a genome-scale metabolic model of Streptococcus sp. HSISS1: 3 reactions and 3 genes.
The model file names no subsystems; reactions are grouped by the subsystem or pathway that their identifiers have in BiGG, VMH, KEGG or MetaCyc, so a group may be only a fragment of its pathway.
Gene identifiers with a prefix, such as ssah:HSISS4_01695, appear to be sequence matches in KEGG and can belong to other species.

1. Thiamine Pyrophosphokinase, EC 2.7.6.2
   Thiamin + ATP <-> AMP + TPP + H+  (cytosol)
   Genes: ssah:HSISS4_01695

2. Thiamin Diphosphate Phosphohydrolase, EC 3.6.1.15
   H2O + TPP <-> Phosphate + H+ + Thiamine phosphate  (cytosol)
   Genes: ssah:HSISS4_01697 or psuu:Psuf_007680

3. Rxnqt-4191.D, EC 3.1.3.-, 3.1.3.100, 3.1.3.2
   Thiamine phosphate + H2O -> Phosphate + H+ + Thiamin  (cytosol)
   Genes: ssah:HSISS4_01697 or psuu:Psuf_007680

Subsystem: Thiamine metabolism